One subsystem of AGORA 1.03 Lactobacillus gastricus PS3, a genome-scale metabolic model of Lactobacillus gastricus PS3: 24 reactions and 16 genes.

reaction | equation | compartment | EC | gene rule | PMID
Carbamoyl-Phosphate Synthase (Glutamine-Hydrolysing) | 2 ATP + L-glutamine + Water + Bicarbonate => 2 ADP + Carbamoyl phosphate + L-glutamate(1-) + 2 proton + hydrogenphosphate | cytosol | 6.3.5.5 | 1144300.3.peg.125 or 1144300.3.peg.126 or 1144300.3.peg.1691 or 1144300.3.peg.1692 or 1144300.3.peg.1693 | -
aspartate carbamoyltransferase | L-aspartate(1-) + Carbamoyl phosphate => N-Carbamoyl-L-aspartate + proton + hydrogenphosphate | cytosol | 2.1.3.2 | 1144300.3.peg.128 | -
Dihydroorotase | (S)-dihydroorotate + Water <=> N-Carbamoyl-L-aspartate + proton | cytosol | 3.5.2.3 | 1144300.3.peg.127 | -
CTP Synthase (Glutamine) | ATP + L-glutamine + Water + UTP => ADP + CTP + L-glutamate(1-) + 2 proton + hydrogenphosphate | cytosol | 6.3.4.2 | 1144300.3.peg.466 | -
dihydoorotic acid dehydrogenase (quinone8) | (S)-dihydroorotate + Ubiquinone-8 => Orotate + Ubiquinol-8 | cytosol | - | 1144300.3.peg.124 | -
Orotidine-5-phosphate pyrophosphate phosphoribosyltransferase | Orotate + 5-Phospho-alpha-D-ribose 1-diphosphate => Orotidine 5-phosphate + Diphosphate | cytosol | - | 1144300.3.peg.1738 | -
Orotidine-5-Phosphate Decarboxylase | proton + Orotidine 5-phosphate => carbon dioxide + UMP | cytosol | 4.1.1.23 | 1144300.3.peg.1739 | -
dihydroorotic acid (menaquinone-8) | (S)-dihydroorotate + Menaquinone 8 => Menaquinol 8 + Orotate | cytosol | - | 1144300.3.peg.124 | -
thymidine kinase GTPThymidine | GTP + Thymidine => dTMP + GDP + proton | cytosol | - | - | -
Uridine Kinase (ATP:Uridine) | ATP + Uridine => ADP + proton + UMP | cytosol | 2.7.1.213, 2.7.1.48 | g.24613.CDS.110 | -
cytidine kinase (dCTP:Cytidine) | Cytidine + dCTP => CMP + dCDP + proton | cytosol | - | g.24613.CDS.110 | -
cytidine kinase (dUTP:Cytidine) | Cytidine + dUTP => CMP + dUDP + proton | cytosol | - | g.24613.CDS.110 | -
cytidine kinase (dATP:Cytidine) | Cytidine + dATP => CMP + dADP + proton | cytosol | - | g.24613.CDS.110 | -
cytidine kinase (dGTP:Cytidine) | Cytidine + dGTP => CMP + dGDP + proton | cytosol | - | g.24613.CDS.110 | -
cytidine kinase (dTTP:Cytidine) | Cytidine + dTTP => CMP + dTDP + proton | cytosol | - | g.24613.CDS.110 | -
uridine kinase (GTP:Uridine) | GTP + Uridine => GDP + proton + UMP | cytosol | 2.7.1.48 | g.24613.CDS.110 | -
Urik3 | ITP(3-) + Uridine => proton + IDP(3-) + UMP | cytosol | 2.7.1.48 | g.24613.CDS.110 | -
uridine kinase (UTP:Uridine) | Uridine + UTP => proton + UDP + UMP | cytosol | - | g.24613.CDS.110 | -
uridine kinase (dCTP:Uridine) | dCTP + Uridine => dCDP + proton + UMP | cytosol | - | g.24613.CDS.110 | -
uridine kinase (dUTP:Uridine) | dUTP + Uridine => dUDP + proton + UMP | cytosol | - | g.24613.CDS.110 | -
uridine kinase (dATP:Uridine) | dATP + Uridine => dADP + proton + UMP | cytosol | - | g.24613.CDS.110 | -
uridine kinase (dGTP:Uridine) | dGTP + Uridine => dGDP + proton + UMP | cytosol | - | g.24613.CDS.110 | -
uridine kinase (dTTP:Uridine) | dTTP + Uridine => dTDP + proton + UMP | cytosol | - | g.24613.CDS.110 | -
yUMP synthetase | alpha-D-Ribose 5-phosphate + uracil <=> Water + Pseudouridine 5-phosphate | cytosol | - | (g.24613.CDS.1246 and g.24613.CDS.613) or (g.24613.CDS.994 and unknown gene and g.24613.CDS.1417 and unknown genes | -

Genes: 1144300.3.peg.128, 1144300.3.peg.125, 1144300.3.peg.126, 1144300.3.peg.1691, 1144300.3.peg.1692, 1144300.3.peg.1693, 1144300.3.peg.466, 1144300.3.peg.124, 1144300.3.peg.127, 1144300.3.peg.1739, 1144300.3.peg.1738, g.24613.CDS.110, g.24613.CDS.1246, g.24613.CDS.613, g.24613.CDS.994, g.24613.CDS.1417

Subsystem: Pyrimidine synthesis